Rhodopseudomonas_palustris_CGA009_SEED_model (yms-xjtu/gsmmv1): Starch and sucrose metabolism
Organism: Rhodopseudomonas palustris CGA009
8 reactions and 9 genes.
The model file names no subsystems; reactions are grouped by the subsystem or pathway that their identifiers have in BiGG, VMH, KEGG or MetaCyc, so a group may be only a fragment of its pathway.

- Maltose ⇌ TRHL in the cytosol_0. Maltose alpha-D-glucosylmutase (EC 5.4.99.16), encoded by TX73_RS09365 or TX73_RS09375.
- ATP + Glucose-1-phosphate ⇌ PPi + ADPglucose in the cytosol_0. ATP alpha D glucose 1 phosphate adenylyltransferase (EC 2.7.7.27), encoded by unknown gene and TX73_RS01975.
- H2O + CELB → 2 beta-D-Glucose in the cytosol_0. cellobiose glucohydrolase (EC 3.2.1.21), encoded by TX73_RS08860.
- UDPglucuronate ⇌ UDPgalacturonate in the cytosol_0. UDPglucuronate 4-epimerase (EC 5.1.3.6), encoded by TX73_RS14965.
- CTP + Glucose-1-phosphate ⇌ PPi + CDP-glucose in the cytosol_0. CTP alpha D glucose 1 phosphate cytidylyltransferase (EC 2.7.7.33), encoded by TX73_RS20645.
- H+ + UDPglucuronate → CO2 + UDP-xylose in the cytosol_0. UDP-D-glucuronate carboxy-lyase (EC 4.1.1.35), encoded by TX73_RS23705 or TX73_RS11050.
- H2O + CELB → 2 D-Glucose in the cytosol_0. cellobiose glucohydrolase (EC 3.2.1.21, 3.2.1.74), encoded by TX73_RS08860.
- GTP + Glucose-1-phosphate ⇌ PPi + GDP-glucose in the cytosol_0. GTP:alpha-D-glucose-1-phosphate guanylyltransferase (EC 2.7.7.34), encoded by TX73_RS18865.